AGORA2 Klebsiella pneumoniae subsp pneumoniae 12 3578: Butanoate metabolism
Organism: Klebsiella pneumoniae subsp pneumoniae 12 3578
13 reactions and 25 genes.
Reactions are grouped by the subsystem they have in other AGORA2 strains.

reaction | equation | compartment | EC | gene rule | PMID
ACLDC: acetolactate decarboxylase | (S)-2-Acetolactate + H+ -> (R)-Acetoin + CO2 | cytoplasm | 4.1.1.5 | J175_RS0109005 or WP_002908205.1 | -
ACTNDH: acetoin dehydrogenase complex | (R)-Acetoin + CoA + NAD+ <-> Acetaldehyde + Acetyl-CoA + H+ + NADH | cytoplasm | 2.3.1.190 | J175_RS0123730 and J175_RS0123725 and J175_RS0123720 and unknown gene | -
BTDD_RR: R R butanediol dehydrogenase | R R 2 3 Butanediol + NAD+ <-> (R)-Acetoin + H+ + NADH | cytoplasm | 1.1.1.4 | J175_RS0109015 | -
BDH: (R)-3-Hydroxybutanoate:NAD+ oxidoreductase | (R)-3-hydroxybutyrate + NAD+ <-> Acetoacetate + H+ + NADH | cytoplasm | 1.1.1.30 | J175_RS0117085 or J175_RS0108995 or WP_017899574.1 | -
GLUTACCOACL: Glutaconyl-1-CoA carboxy-lyase | Glutaconoyl-CoA <-> crotonoyl-CoA(4-) + CO2 | cytoplasm | - | WP_017899493.1 | -
ACOAD1: acyl-CoA dehydrogenase (butanoyl-CoA) | crotonoyl-CoA(4-) + H+ + NADH <-> Butanoyl-CoA + NAD+ | cytoplasm | 1.3.8.1 | J175_RS0126680 or J175_RS0126230 | -
ACOAD1fi: acyl-CoA dehydrogenase (butanoyl-CoA) | Butanoyl-CoA + FAD -> crotonoyl-CoA(4-) + FADH2 | cytoplasm | - | WP_025999272.1 or J175_RS0102895 or WP_017898920.1 or J175_RS0102885 | -
GLUTCOADH2: glutaryl-CoA dehydrogenase | FAD + glutaryl-CoA(5-) + H+ -> crotonoyl-CoA(4-) + CO2 + FADH2 | cytoplasm | 1.3.8.6 | - | -
MALDDH: malate decarboxylating oxidoreductase (decarboxylating) | D-Malate + NAD+ -> CO2 + NADH + Pyruvate | cytoplasm | 1.1.1.83 | J175_RS0108140 and J175_RS0108140 | -
PHPB2i: acetoacetyl-CoA reductase reversible | Acetoacetyl-CoA + H+ + NADPH -> (S)-3-hydroxybutanoyl-CoA(4-) + NADP+ | cytoplasm | - | WP_017899573.1 or J175_RS0108985 or J175_RS0108985 or WP_017899573.1 | -
3HBCOAE: (S)-3-Hydroxybutanoyl-coa[c] 3-epimerase | (S)-3-hydroxybutanoyl-CoA(4-) <-> (R)-3-hydroxybutanoyl-CoA(4-) | cytoplasm | 5.1.2.3 | J175_RS0108390 or J175_RS0107070 or J175_RS0108390 or J175_RS0107070 | -
SSALxr: succinate-semialdehyde dehydrogenase (NAD), reversible | H2O + NAD+ + Succinic semialdehyde <-> 2 H+ + NADH + Succinate | cytoplasm | 1.2.1.16, 1.2.1.24 | J175_RS0104755 or J175_RS0117240 or WP_004146794.1 | -
SSALyr: succinate-semialdehyde dehydrogenase (NADP), reversible | H2O + NADP+ + Succinic semialdehyde <-> 2 H+ + NADPH + Succinate | cytoplasm | 1.2.1.16 | J175_RS0126785 | -